Cell Envelope Biosynthesis in an organism or community that the file does not name
Subsystem of SRR9274568.asm1 (Gibbons-Lab/2021_microbiome_course_data), a genome-scale metabolic model of an organism or community that the file does not name. It holds 43 reactions and 24 genes.
The model file names no subsystems; reactions are grouped by the subsystem or pathway that their identifiers have in BiGG, VMH, KEGG or MetaCyc, so a group may be only a fragment of its pathway.

1. D-alanine-D-alanine ligase (reversible) (ALAALAr), EC 6.3.2.4
   2 D-Alanine + ATP <=> ADP + D-Alanyl-D-alanine + H+ + Phosphate  (cytosol)
   Genes: k141_25_202

2. UDP-N-acetylmuramoyl-L-alanyl-D-glutamyl-meso-2,6-diaminopimeloyl-D-alanyl-D-alanine synthetase (UGMDDS), EC 6.3.2.10
   D-Alanyl-D-alanine + ATP + UDP-N-acetylmuramoyl-L-alanyl-D-gamma-glutamyl-meso-2,6-diaminopimelate => ADP + H+ + Phosphate + UDP-N-acetylmuramoyl-L-alanyl-D-glutamyl-meso-2,6-diaminopimeloyl-D-alanyl-D-alanine  (cytosol)
   Genes: k141_22_228

3. Phospho-N-acetylmuramoyl-pentapeptide-transferase (meso-2,6-diaminopimelate) (PAPPT3), EC 2.7.8.13
   Undecaprenyl phosphate + UDP-N-acetylmuramoyl-L-alanyl-D-glutamyl-meso-2,6-diaminopimeloyl-D-alanyl-D-alanine => Undecaprenyl-diphospho-N-acetylmuramoyl-L-alanyl-D-glutamyl-meso-2,6-diaminopimeloyl-D-alanyl-D-alanine + UMP  (cytosol)
   Genes: k141_22_227

4. UDP-N-acetylglucosamine-N-acetylmuramyl-(pentapeptide)pyrophosphoryl-undecaprenol N-acetylglucosamine transferase (UAGPT3), EC 2.4.1.227
   UDP-N-acetyl-D-glucosamine + Undecaprenyl-diphospho-N-acetylmuramoyl-L-alanyl-D-glutamyl-meso-2,6-diaminopimeloyl-D-alanyl-D-alanine => H+ + Undecaprenyl-diphospho-N-acetylmuramoyl-(N-acetylglucosamine)-L-ala-D-glu-meso-2,6-diaminopimeloyl-D-ala-D-ala + UDP  (cytosol)
   Genes: k141_22_224

5. Fatty-acid-CoA thioesterase (decanoate) (FACOAE100), EC 3.1.2.2
   Decanoyl-CoA (n-C10:0CoA) + H2O => CoA + Decanoate (n-C10:0) + H+  (cytosol)
   Genes: k141_25_429

6. Fatty-acid-CoA thioesterase (hexanoate) (FACOAE60)
   H2O + Hexanoyl-CoA (n-C6:0CoA) => CoA + H+ + Hexanoate (n-C6:0)  (cytosol)
   Genes: k141_25_429

7. Fatty-acid-CoA thioesterase (octanoate) (FACOAE80)
   H2O + Octanoyl-CoA (n-C8:0CoA) => CoA + H+ + Octanoate (n-C8:0)  (cytosol)
   Genes: k141_25_429

8. Acyl-[acyl-carrier-protein] synthetase  (n-C8:0) (AACPS9), EC 6.2.1.
   Acyl carrier protein + ATP + Octanoate (n-C8:0) => AMP + Octanoyl-ACP (n-C8:0ACP) + Diphosphate  (cytosol)
   Genes: k141_15_16

9. Fatty-acyl-ACP hydrolase (FA80ACPHi), EC 3.1.2.21
   H2O + Octanoyl-ACP (n-C8:0ACP) => Acyl carrier protein + H+ + Octanoate (n-C8:0)  (cytosol)

10. Acyl-[acyl-carrier-protein] synthetase  (n-C14:1) (AACPS2), EC 6.2.1.20
   Acyl carrier protein + ATP + Tetradecenoate (n-C14:1) => AMP + Diphosphate + Cis-tetradec-7-enoyl-[acyl-carrier protein] (n-C14:1)  (cytosol)
   Genes: k141_15_16

11. Fatty-acyl-ACP hydrolase (FA141ACPHi), EC 3.1.2.14
   H2O + Cis-tetradec-7-enoyl-[acyl-carrier protein] (n-C14:1) => Acyl carrier protein + H+ + Tetradecenoate (n-C14:1)  (cytosol)
   Genes: k141_25_272

12. Acyl-[acyl-carrier-protein] synthetase  (n-C16:1) (AACPS4)
   Acyl carrier protein + ATP + Hexadecenoate (n-C16:1) => AMP + Cis-hexadec-9-enoyl-[acyl-carrier protein] (n-C16:1) + Diphosphate  (cytosol)
   Genes: k141_15_16

13. Fatty-acyl-ACP hydrolase (FA161ACPHi), EC 3.1.2.14
   H2O + Cis-hexadec-9-enoyl-[acyl-carrier protein] (n-C16:1) => Acyl carrier protein + H+ + Hexadecenoate (n-C16:1)  (cytosol)
   Genes: k141_25_272

14. Acyl-[acyl-carrier-protein] synthetase  (n-C12:0) (AACPS7), EC 6.2.1.
   Acyl carrier protein + ATP + Dodecanoate (n-C12:0) => AMP + Dodecanoyl-ACP (n-C12:0ACP) + Diphosphate  (cytosol)
   Genes: k141_15_16

15. Fatty-acyl-ACP hydrolase (FA120ACPHi), EC 3.1.2.21
   Dodecanoyl-ACP (n-C12:0ACP) + H2O => Acyl carrier protein + Dodecanoate (n-C12:0) + H+  (cytosol)
   Genes: k141_25_272

16. Fatty-acid-CoA ligase (dodecanoate transport via vectoral Co-A coupling) (FACOAL120t2pp)
   ATP [cytosol] + CoA [cytosol] + Dodecanoate (n-C12:0) [periplasm] + H+ [periplasm] => AMP [cytosol] + Dodecanoyl-CoA (n-C12:0CoA) [cytosol] + H+ [cytosol] + Diphosphate [cytosol]
   Genes: k141_12_114 or k141_23_40

17. Fatty-acid-CoA thioesterase (dodecanoate) (FACOAE120), EC 3.1.2.2
   Dodecanoyl-CoA (n-C12:0CoA) + H2O => CoA + Dodecanoate (n-C12:0) + H+  (cytosol)
   Genes: k141_25_429

18. Fatty-acid-CoA ligase (tetradecanoate transport via vectoral Co-A coupling) (FACOAL140t2pp)
   ATP [cytosol] + CoA [cytosol] + H+ [periplasm] + Tetradecanoate (n-C14:0) [periplasm] => AMP [cytosol] + H+ [cytosol] + Diphosphate [cytosol] + Tetradecanoyl-CoA (n-C14:0CoA) [cytosol]
   Genes: k141_12_114 or k141_23_40

19. Fatty-acid-CoA thioesterase (tetradecanoate) (FACOAE140), EC 3.1.2.2
   H2O + Tetradecanoyl-CoA (n-C14:0CoA) => CoA + H+ + Tetradecanoate (n-C14:0)  (cytosol)
   Genes: k141_25_429

20. Fatty-acid-CoA ligase (tetradecenoate transport via vectoral Co-A coupling) (FACOAL141t2pp)
   ATP [cytosol] + CoA [cytosol] + H+ [periplasm] + Tetradecenoate (n-C14:1) [periplasm] => AMP [cytosol] + H+ [cytosol] + Diphosphate [cytosol] + Tetradecenoyl-CoA (n-C14:1CoA) [cytosol]
   Genes: k141_12_114 or k141_23_40

21. Fatty-acid-CoA thioesterase (tetradecenoate) (FACOAE141)
   H2O + Tetradecenoyl-CoA (n-C14:1CoA) => CoA + H+ + Tetradecenoate (n-C14:1)  (cytosol)
   Genes: k141_25_429

22. Fatty-acid-CoA ligase (hexadecanoate transport via vectoral Co-A coupling) (FACOAL160t2pp)
   ATP [cytosol] + CoA [cytosol] + H+ [periplasm] + Hexadecanoate (n-C16:0) [periplasm] => AMP [cytosol] + H+ [cytosol] + Palmitoyl-CoA (n-C16:0CoA) [cytosol] + Diphosphate [cytosol]
   Genes: k141_12_114 or k141_23_40

23. Fatty-acid-CoA thioesterase (hexadecanoate) (FACOAE160), EC 3.1.2.2, 3.1.2.22
   H2O + Palmitoyl-CoA (n-C16:0CoA) => CoA + H+ + Hexadecanoate (n-C16:0)  (cytosol)
   Genes: k141_25_429

24. Fatty-acid-CoA ligase (hexadecenoate transport via vectoral Co-A coupling) (FACOAL161t2pp)
   ATP [cytosol] + CoA [cytosol] + H+ [periplasm] + Hexadecenoate (n-C16:1) [periplasm] => AMP [cytosol] + H+ [cytosol] + Hexadecenoyl-CoA (n-C16:1CoA) [cytosol] + Diphosphate [cytosol]
   Genes: k141_12_114 or k141_23_40

25. Fatty-acid-CoA thioesterase (hexadecenoate) (FACOAE161)
   H2O + Hexadecenoyl-CoA (n-C16:1CoA) => CoA + H+ + Hexadecenoate (n-C16:1)  (cytosol)
   Genes: k141_25_429

26. Fatty-acid-CoA ligase (octadecanoate transport via vectoral Co-A coupling) (FACOAL180t2pp)
   ATP [cytosol] + CoA [cytosol] + H+ [periplasm] + Octadecanoate (n-C18:0) [periplasm] => AMP [cytosol] + H+ [cytosol] + Diphosphate [cytosol] + Stearoyl-CoA (n-C18:0CoA) [cytosol]
   Genes: k141_12_114 or k141_23_40

27. Fatty-acid-CoA thioesterase (octadecanoate) (FACOAE180), EC 3.1.2.2
   H2O + Stearoyl-CoA (n-C18:0CoA) => CoA + H+ + Octadecanoate (n-C18:0)  (cytosol)
   Genes: k141_25_429

28. Fatty-acid-CoA ligase (octadecenoate transport via vectoral Co-A coupling) (FACOAL181t2pp)
   ATP [cytosol] + CoA [cytosol] + H+ [periplasm] + Octadecenoate (n-C18:1) [periplasm] => AMP [cytosol] + H+ [cytosol] + Octadecenoyl-CoA (n-C18:1CoA) [cytosol] + Diphosphate [cytosol]
   Genes: k141_12_114 or k141_23_40

29. Fatty-acid-CoA thioesterase (octadecenoate) (FACOAE181)
   H2O + Octadecenoyl-CoA (n-C18:1CoA) => CoA + H+ + Octadecenoate (n-C18:1)  (cytosol)
   Genes: k141_25_429

30. Glucosamine-1-phosphate N-acetyltransferase (G1PACT), EC 2.3.1.157, 2.3.1.4
   Acetyl-CoA + D-Glucosamine 1-phosphate => N-Acetyl-D-glucosamine 1-phosphate + CoA + H+  (cytosol)
   Genes: k141_17_84

31. UDP-N-acetylglucosamine diphosphorylase (UAGDP), EC 2.7.7.23
   N-Acetyl-D-glucosamine 1-phosphate + H+ + UTP => Diphosphate + UDP-N-acetyl-D-glucosamine  (cytosol)
   Genes: k141_17_84

32. UDP-N-acetylglucosamine 1-carboxyvinyltransferase (UAGCVT), EC 2.5.1.7
   Phosphoenolpyruvate + UDP-N-acetyl-D-glucosamine => Phosphate + UDP-N-acetyl-3-O-(1-carboxyvinyl)-D-glucosamine  (cytosol)
   Genes: k141_25_199

33. UDP-N-acetylenolpyruvoylglucosamine reductase (UAPGR), EC 1.3.1.98
   H+ + NADPH + UDP-N-acetyl-3-O-(1-carboxyvinyl)-D-glucosamine => NADP+ + UDP-N-acetylmuramate  (cytosol)
   Genes: k141_25_312

34. UDP-N-acetylmuramoyl-L-alanine synthetase (UAMAS), EC 6.3.2.8
   L-Alanine + ATP + UDP-N-acetylmuramate => ADP + H+ + Phosphate + UDP-N-acetylmuramoyl-L-alanine  (cytosol)
   Genes: k141_22_223 or k141_25_136

35. UDP-N-acetylmuramoyl-L-alanyl-D-glutamate synthetase (UAMAGS), EC 6.3.2.9
   ATP + D-Glutamate + UDP-N-acetylmuramoyl-L-alanine => ADP + H+ + Phosphate + UDP-N-acetylmuramoyl-L-alanyl-D-glutamate  (cytosol)
   Genes: k141_22_209 or k141_22_226

36. UDP-N-acetylmuramoyl-L-alanyl-D-glutamyl-meso-2,6-diaminopimelate synthetase (UAAGDS), EC 6.3.2.13
   Meso-2,6-Diaminoheptanedioate + ATP + UDP-N-acetylmuramoyl-L-alanyl-D-glutamate => ADP + H+ + Phosphate + UDP-N-acetylmuramoyl-L-alanyl-D-gamma-glutamyl-meso-2,6-diaminopimelate  (cytosol)
   Genes: k141_22_209 or k141_22_226 or k141_22_228

37. UTP-glucose-1-phosphate uridylyltransferase (irreversible) (GALUi), EC 2.7.7.64, 2.7.7.9
   D-Glucose 1-phosphate + H+ + UTP => Diphosphate + UDPglucose  (cytosol)
   Genes: k141_17_5 or k141_31_75

38. Glutamine-fructose-6-phosphate transaminase (GF6PTA), EC 2.6.1.16
   D-Fructose 6-phosphate + L-Glutamine => D-Glucosamine 6-phosphate + L-Glutamate  (cytosol)
   Genes: k141_25_494

39. Phosphoglucosamine mutase (PGAMT), EC 5.4.2.10
   D-Glucosamine 1-phosphate <=> D-Glucosamine 6-phosphate  (cytosol)
   Genes: k141_31_6

40. Glutamate racemase (GLUR), EC 5.1.1.3
   D-Glutamate <=> L-Glutamate  (cytosol)
   Genes: k141_22_313

41. Myo-inositol 1-phosphatase (MI1PP), EC 3.1.3.25
   H2O + 1D-myo-Inositol 1-phosphate => Myo-Inositol + Phosphate  (cytosol)
   Genes: k141_25_568

42. Undecaprenyl-diphosphatase (UDCPDP)
   H2O + Undecaprenyl diphosphate => H+ + Phosphate + Undecaprenyl phosphate  (cytosol)
   Genes: k141_16_37 or k141_17_17

43. Undecaprenyl-diphosphatase (periplasm) (UDCPDPex)
   H2O + Undecaprenyl diphosphate => H+ + Phosphate + Undecaprenyl phosphate  (extracellular space)
   Genes: k141_17_17